# Metabolic pathways - Paenisporosarcina antarctica (part 1 of 7)
KEGG pathway panc01100
Organism: Paenisporosarcina antarctica (Prokaryotes > Bacteria > Bacilli > Paenisporosarcina)
Projected from a reference pathway through KEGG orthologs, so not all of it need apply to this organism.
Class: Pathway map

## Fatty acid biosynthesis, elongation (module M00083, complete in this genome)
(1) Acetyl-[acyl-carrier protein] + Malonyl-[acyl-carrier protein] <=> Acetoacetyl-[acp]. Acetyl-[acyl-carrier protein] + Malonyl-[acyl-carrier protein] <=> Acetoacetyl-[acp] + CO2 + Acyl-carrier protein (R04355, EC 2.3.1.179). Catalysed by 3-oxoacyl-[acyl-carrier-protein] synthase II: fabF (E2636_11425).
(2) Acetoacetyl-[acp] <=> (3R)-3-Hydroxybutanoyl-[acyl-carrier protein]. (3R)-3-Hydroxybutanoyl-[acyl-carrier protein] + NADP+ <=> Acetoacetyl-[acp] + NADPH + H+ (R04533, EC 1.1.1.100). Catalysed by 3-oxoacyl-[acyl-carrier protein] reductase: E2636_01505, fabG (E2636_07920), E2636_09930, fabG (E2636_10230), E2636_16360.
(3) (3R)-3-Hydroxybutanoyl-[acyl-carrier protein] <=> But-2-enoyl-[acyl-carrier protein]. (3R)-3-Hydroxybutanoyl-[acyl-carrier protein] <=> But-2-enoyl-[acyl-carrier protein] + H2O (R04428, EC 4.2.1.59). Catalysed by 3-hydroxyacyl-[acyl-carrier-protein] dehydratase: fabZ (E2636_13375).
(4) But-2-enoyl-[acyl-carrier protein] <=> Butyryl-[acp]. Butyryl-[acp] + NAD+ <=> But-2-enoyl-[acyl-carrier protein] + NADH + H+ (R04429, EC 1.3.1.9). Catalysed by enoyl-[acyl-carrier protein] reductase I: fabI (E2636_11290); enoyl-[acyl-carrier protein] reductase II: E2636_08210. Alternatively: Butyryl-[acp] + NADP+ <=> But-2-enoyl-[acyl-carrier protein] + NADPH + H+ (R04430, EC 1.3.1.10, 1.3.1.104). Catalysed by enoyl-[acyl-carrier protein] reductase I: fabI; enoyl-[acyl-carrier protein] reductase III: fabL (E2636_04035).
(5) Butyryl-[acp] + Malonyl-[acyl-carrier protein] <=> 3-Oxohexanoyl-[acp]. Butyryl-[acp] + Malonyl-[acyl-carrier protein] <=> 3-Oxohexanoyl-[acp] + CO2 + Acyl-carrier protein (R04952, EC 2.3.1.179). Catalysed by 3-oxoacyl-[acyl-carrier-protein] synthase II: fabF.
(6) 3-Oxohexanoyl-[acp] <=> (3R)-3-Hydroxyhexanoyl-[acyl-carrier protein]. (3R)-3-Hydroxyhexanoyl-[acyl-carrier protein] + NADP+ <=> 3-Oxohexanoyl-[acp] + NADPH + H+ (R04953, EC 1.1.1.100). Catalysed by 3-oxoacyl-[acyl-carrier protein] reductase: E2636_01505, fabG, E2636_09930, E2636_16360.
(7) (3R)-3-Hydroxyhexanoyl-[acyl-carrier protein] <=> trans-Hex-2-enoyl-[acp]. (3R)-3-Hydroxyhexanoyl-[acyl-carrier protein] <=> trans-Hex-2-enoyl-[acp] + H2O (R04954, EC 4.2.1.59). Catalysed by 3-hydroxyacyl-[acyl-carrier-protein] dehydratase: fabZ.
(8) trans-Hex-2-enoyl-[acp] <=> Hexanoyl-[acp]. Hexanoyl-[acp] + NAD+ <=> trans-Hex-2-enoyl-[acp] + NADH + H+ (R04955, EC 1.3.1.9). Catalysed by enoyl-[acyl-carrier protein] reductase I: fabI; enoyl-[acyl-carrier protein] reductase II: E2636_08210. Alternatively: Hexanoyl-[acp] + NADP+ <=> trans-Hex-2-enoyl-[acp] + NADPH + H+ (R04956, EC 1.3.1.10, 1.3.1.104). Catalysed by enoyl-[acyl-carrier protein] reductase I: fabI; enoyl-[acyl-carrier protein] reductase III: fabL.
(9) Hexanoyl-[acp] + Malonyl-[acyl-carrier protein] <=> 3-Oxooctanoyl-[acp]. Hexanoyl-[acp] + Malonyl-[acyl-carrier protein] <=> 3-Oxooctanoyl-[acp] + CO2 + Acyl-carrier protein (R04957, EC 2.3.1.179). Catalysed by 3-oxoacyl-[acyl-carrier-protein] synthase II: fabF.
(10) 3-Oxooctanoyl-[acp] <=> (3R)-3-Hydroxyoctanoyl-[acyl-carrier protein]. (3R)-3-Hydroxyoctanoyl-[acyl-carrier protein] + NADP+ <=> 3-Oxooctanoyl-[acp] + NADPH + H+ (R04536, EC 1.1.1.100). Catalysed by 3-oxoacyl-[acyl-carrier protein] reductase: E2636_01505, fabG, E2636_09930, E2636_16360.
(11) (3R)-3-Hydroxyoctanoyl-[acyl-carrier protein] <=> trans-Oct-2-enoyl-[acp]. (3R)-3-Hydroxyoctanoyl-[acyl-carrier protein] <=> trans-Oct-2-enoyl-[acp] + H2O (R04537, EC 4.2.1.59). Catalysed by 3-hydroxyacyl-[acyl-carrier-protein] dehydratase: fabZ.
(12) trans-Oct-2-enoyl-[acp] <=> Octanoyl-[acp]. Octanoyl-[acp] + NAD+ <=> trans-Oct-2-enoyl-[acp] + NADH + H+ (R04958, EC 1.3.1.9). Catalysed by enoyl-[acyl-carrier protein] reductase I: fabI; enoyl-[acyl-carrier protein] reductase II: E2636_08210. Alternatively: Octanoyl-[acp] + NADP+ <=> trans-Oct-2-enoyl-[acp] + NADPH + H+ (R04959, EC 1.3.1.10, 1.3.1.104). Catalysed by enoyl-[acyl-carrier protein] reductase I: fabI; enoyl-[acyl-carrier protein] reductase III: fabL.
(13) Octanoyl-[acp] + Malonyl-[acyl-carrier protein] <=> 3-Oxodecanoyl-[acp]. Octanoyl-[acp] + Malonyl-[acyl-carrier protein] <=> 3-Oxodecanoyl-[acp] + CO2 + Acyl-carrier protein (R04960, EC 2.3.1.179). Catalysed by 3-oxoacyl-[acyl-carrier-protein] synthase II: fabF.
(14) 3-Oxodecanoyl-[acp] <=> (3R)-3-Hydroxydecanoyl-[acyl-carrier protein]. (3R)-3-Hydroxydecanoyl-[acyl-carrier protein] + NADP+ <=> 3-Oxodecanoyl-[acp] + NADPH (R04534, EC 1.1.1.100). Catalysed by 3-oxoacyl-[acyl-carrier protein] reductase: E2636_01505, fabG, E2636_09930, E2636_16360.
(15) (3R)-3-Hydroxydecanoyl-[acyl-carrier protein] <=> trans-Dec-2-enoyl-[acp]. (3R)-3-Hydroxydecanoyl-[acyl-carrier protein] <=> trans-Dec-2-enoyl-[acp] + H2O (R04535, EC 4.2.1.59). Catalysed by 3-hydroxyacyl-[acyl-carrier-protein] dehydratase: fabZ.
(16) trans-Dec-2-enoyl-[acp] <=> Decanoyl-[acp]. Decanoyl-[acp] + NAD+ <=> trans-Dec-2-enoyl-[acp] + NADH + H+ (R04961, EC 1.3.1.9). Catalysed by enoyl-[acyl-carrier protein] reductase I: fabI; enoyl-[acyl-carrier protein] reductase II: E2636_08210. Alternatively: Decanoyl-[acp] + NADP+ <=> trans-Dec-2-enoyl-[acp] + NADPH + H+ (R04962, EC 1.3.1.10, 1.3.1.104). Catalysed by enoyl-[acyl-carrier protein] reductase I: fabI; enoyl-[acyl-carrier protein] reductase III: fabL.
(17) Decanoyl-[acp] + Malonyl-[acyl-carrier protein] <=> 3-Oxododecanoyl-[acp]. Decanoyl-[acp] + Malonyl-[acyl-carrier protein] <=> 3-Oxododecanoyl-[acp] + CO2 + Acyl-carrier protein (R04963, EC 2.3.1.179). Catalysed by 3-oxoacyl-[acyl-carrier-protein] synthase II: fabF.
(18) 3-Oxododecanoyl-[acp] <=> (3R)-3-Hydroxydodecanoyl-[acyl-carrier protein]. (3R)-3-Hydroxydodecanoyl-[acyl-carrier protein] + NADP+ <=> 3-Oxododecanoyl-[acp] + NADPH + H+ (R04964, EC 1.1.1.100). Catalysed by 3-oxoacyl-[acyl-carrier protein] reductase: E2636_01505, fabG, E2636_09930, E2636_16360.
(19) (3R)-3-Hydroxydodecanoyl-[acyl-carrier protein] <=> trans-Dodec-2-enoyl-[acp]. (3R)-3-Hydroxydodecanoyl-[acyl-carrier protein] <=> trans-Dodec-2-enoyl-[acp] + H2O (R04965, EC 4.2.1.59). Catalysed by 3-hydroxyacyl-[acyl-carrier-protein] dehydratase: fabZ.
(20) trans-Dodec-2-enoyl-[acp] <=> Dodecanoyl-[acyl-carrier protein]. Dodecanoyl-[acyl-carrier protein] + NAD+ <=> trans-Dodec-2-enoyl-[acp] + NADH + H+ (R04724, EC 1.3.1.9). Catalysed by enoyl-[acyl-carrier protein] reductase I: fabI; enoyl-[acyl-carrier protein] reductase II: E2636_08210. Alternatively: Dodecanoyl-[acyl-carrier protein] + NADP+ <=> trans-Dodec-2-enoyl-[acp] + NADPH + H+ (R04725, EC 1.3.1.10, 1.3.1.104). Catalysed by enoyl-[acyl-carrier protein] reductase I: fabI; enoyl-[acyl-carrier protein] reductase III: fabL.
(21) Dodecanoyl-[acyl-carrier protein] + Malonyl-[acyl-carrier protein] <=> 3-Oxotetradecanoyl-[acp]. Dodecanoyl-[acyl-carrier protein] + Malonyl-[acyl-carrier protein] <=> 3-Oxotetradecanoyl-[acp] + CO2 + Acyl-carrier protein (R04726, EC 2.3.1.179). Catalysed by 3-oxoacyl-[acyl-carrier-protein] synthase II: fabF.
(22) 3-Oxotetradecanoyl-[acp] <=> (3R)-3-Hydroxytetradecanoyl-[acyl-carrier protein]. (3R)-3-Hydroxytetradecanoyl-[acyl-carrier protein] + NADP+ <=> 3-Oxotetradecanoyl-[acp] + NADPH + H+ (R04566, EC 1.1.1.100). Catalysed by 3-oxoacyl-[acyl-carrier protein] reductase: E2636_01505, fabG, E2636_09930, E2636_16360.
(23) (3R)-3-Hydroxytetradecanoyl-[acyl-carrier protein] <=> trans-Tetradec-2-enoyl-[acp]. (3R)-3-Hydroxytetradecanoyl-[acyl-carrier protein] <=> trans-Tetradec-2-enoyl-[acp] + H2O (R04568, EC 4.2.1.59). Catalysed by 3-hydroxyacyl-[acyl-carrier-protein] dehydratase: fabZ.
(24) trans-Tetradec-2-enoyl-[acp] <=> Tetradecanoyl-[acp]. Tetradecanoyl-[acp] + NAD+ <=> trans-Tetradec-2-enoyl-[acp] + NADH + H+ (R04966, EC 1.3.1.9). Catalysed by enoyl-[acyl-carrier protein] reductase I: fabI; enoyl-[acyl-carrier protein] reductase II: E2636_08210. Alternatively: Tetradecanoyl-[acp] + NADP+ <=> trans-Tetradec-2-enoyl-[acp] + NADPH + H+ (R04967, EC 1.3.1.10, 1.3.1.104). Catalysed by enoyl-[acyl-carrier protein] reductase I: fabI; enoyl-[acyl-carrier protein] reductase III: fabL.
(25) Tetradecanoyl-[acp] + Malonyl-[acyl-carrier protein] <=> 3-Oxohexadecanoyl-[acp]. Tetradecanoyl-[acp] + Malonyl-[acyl-carrier protein] <=> 3-Oxohexadecanoyl-[acp] + CO2 + Acyl-carrier protein (R04968, EC 2.3.1.179). Catalysed by 3-oxoacyl-[acyl-carrier-protein] synthase II: fabF.
(26) 3-Oxohexadecanoyl-[acp] <=> (3R)-3-Hydroxypalmitoyl-[acyl-carrier protein]. (3R)-3-Hydroxypalmitoyl-[acyl-carrier protein] + NADP+ <=> 3-Oxohexadecanoyl-[acp] + NADPH + H+ (R04543, EC 1.1.1.100). Catalysed by 3-oxoacyl-[acyl-carrier protein] reductase: E2636_01505, fabG, E2636_09930, E2636_16360.
(27) (3R)-3-Hydroxypalmitoyl-[acyl-carrier protein] <=> trans-Hexadec-2-enoyl-[acp]. (3R)-3-Hydroxypalmitoyl-[acyl-carrier protein] <=> trans-Hexadec-2-enoyl-[acp] + H2O (R04544, EC 4.2.1.59). Catalysed by 3-hydroxyacyl-[acyl-carrier-protein] dehydratase: fabZ.
(28) trans-Hexadec-2-enoyl-[acp] <=> Hexadecanoyl-[acp]. Hexadecanoyl-[acp] + NAD+ <=> trans-Hexadec-2-enoyl-[acp] + NADH + H+ (R04969, EC 1.3.1.9). Catalysed by enoyl-[acyl-carrier protein] reductase I: fabI; enoyl-[acyl-carrier protein] reductase II: E2636_08210. Alternatively: Hexadecanoyl-[acp] + NADP+ <=> trans-Hexadec-2-enoyl-[acp] + NADPH + H+ (R04970, EC 1.3.1.10, 1.3.1.104). Catalysed by enoyl-[acyl-carrier protein] reductase I: fabI; enoyl-[acyl-carrier protein] reductase III: fabL.

## beta-Oxidation (module M00087, complete in this genome)
(1) Palmitoyl-CoA <=> trans-Hexadec-2-enoyl-CoA. Palmitoyl-CoA + FAD <=> trans-Hexadec-2-enoyl-CoA + FADH2 (R01279, EC 1.3.8.7). Catalysed by acyl-CoA dehydrogenase: E2636_14230.
(2) trans-Hexadec-2-enoyl-CoA <=> (S)-3-Hydroxyhexadecanoyl-CoA. (S)-3-Hydroxyhexadecanoyl-CoA <=> trans-Hexadec-2-enoyl-CoA + H2O (R04738, EC 4.2.1.17). Catalysed by enoyl-CoA hydratase: E2636_08250; enoyl-CoA hydratase: E2636_06110.
(3) (S)-3-Hydroxyhexadecanoyl-CoA <=> 3-Oxopalmitoyl-CoA. (S)-3-Hydroxyhexadecanoyl-CoA + NAD+ <=> 3-Oxopalmitoyl-CoA + NADH + H+ (R04737, EC 1.1.1.35). Catalysed by 3-hydroxyacyl-CoA dehydrogenase: E2636_04970.
(4) 3-Oxopalmitoyl-CoA <=> Tetradecanoyl-CoA + Acetyl-CoA. Tetradecanoyl-CoA + Acetyl-CoA <=> CoA + 3-Oxopalmitoyl-CoA (R03991, EC 2.3.1.16). Catalysed by acetyl-CoA acyltransferase: E2636_04975, E2636_14240.
(5) Tetradecanoyl-CoA <=> trans-Tetradec-2-enoyl-CoA. Tetradecanoyl-CoA + FAD <=> trans-Tetradec-2-enoyl-CoA + FADH2 (R03990, EC 1.3.8.7). Catalysed by acyl-CoA dehydrogenase: E2636_14230.
(6) trans-Tetradec-2-enoyl-CoA <=> (S)-3-Hydroxytetradecanoyl-CoA. (S)-3-Hydroxytetradecanoyl-CoA <=> trans-Tetradec-2-enoyl-CoA + H2O (R04740, EC 4.2.1.17). Catalysed by enoyl-CoA hydratase: E2636_08250; enoyl-CoA hydratase: E2636_06110.
(7) (S)-3-Hydroxytetradecanoyl-CoA <=> 3-Oxotetradecanoyl-CoA. (S)-3-Hydroxytetradecanoyl-CoA + NAD+ <=> 3-Oxotetradecanoyl-CoA + NADH (R04739, EC 1.1.1.35). Catalysed by 3-hydroxyacyl-CoA dehydrogenase: E2636_04970.
(8) 3-Oxotetradecanoyl-CoA <=> Lauroyl-CoA + Acetyl-CoA. Lauroyl-CoA + Acetyl-CoA <=> CoA + 3-Oxotetradecanoyl-CoA (R03858, EC 2.3.1.16). Catalysed by acetyl-CoA acyltransferase: E2636_04975, E2636_14240.
(9) Lauroyl-CoA <=> 2-trans-Dodecenoyl-CoA. Lauroyl-CoA + FAD <=> 2-trans-Dodecenoyl-CoA + FADH2 (R03857, EC 1.3.8.7). Catalysed by acyl-CoA dehydrogenase: E2636_14230.
(10) 2-trans-Dodecenoyl-CoA <=> (S)-3-Hydroxydodecanoyl-CoA. (S)-3-Hydroxydodecanoyl-CoA <=> 2-trans-Dodecenoyl-CoA + H2O (R04170, EC 4.2.1.17). Catalysed by enoyl-CoA hydratase: E2636_08250; enoyl-CoA hydratase: E2636_06110.
(11) (S)-3-Hydroxydodecanoyl-CoA <=> 3-Oxododecanoyl-CoA. (S)-3-Hydroxydodecanoyl-CoA + NAD+ <=> 3-Oxododecanoyl-CoA + NADH + H+ (R04741, EC 1.1.1.35). Catalysed by 3-hydroxyacyl-CoA dehydrogenase: E2636_04970.
(12) 3-Oxododecanoyl-CoA <=> Decanoyl-CoA + Acetyl-CoA. Decanoyl-CoA + Acetyl-CoA <=> CoA + 3-Oxododecanoyl-CoA (R04742, EC 2.3.1.16). Catalysed by acetyl-CoA acyltransferase: E2636_04975, E2636_14240.
(13) Decanoyl-CoA <=> trans-Dec-2-enoyl-CoA. Decanoyl-CoA + FAD <=> trans-Dec-2-enoyl-CoA + FADH2 (R04754, EC 1.3.8.7). Catalysed by acyl-CoA dehydrogenase: E2636_14230.
(14) trans-Dec-2-enoyl-CoA <=> (S)-Hydroxydecanoyl-CoA. (S)-Hydroxydecanoyl-CoA <=> trans-Dec-2-enoyl-CoA + H2O (R04744, EC 4.2.1.17). Catalysed by enoyl-CoA hydratase: E2636_08250; enoyl-CoA hydratase: E2636_06110.
(15) (S)-Hydroxydecanoyl-CoA <=> 3-Oxodecanoyl-CoA. (S)-Hydroxydecanoyl-CoA + NAD+ <=> 3-Oxodecanoyl-CoA + NADH + H+ (R04743, EC 1.1.1.35). Catalysed by 3-hydroxyacyl-CoA dehydrogenase: E2636_04970.
(16) 3-Oxodecanoyl-CoA <=> Octanoyl-CoA + Acetyl-CoA. Octanoyl-CoA + Acetyl-CoA <=> CoA + 3-Oxodecanoyl-CoA (R03778, EC 2.3.1.16). Catalysed by acetyl-CoA acyltransferase: E2636_04975, E2636_14240.
(17) Octanoyl-CoA <=> trans-Oct-2-enoyl-CoA. Octanoyl-CoA + FAD <=> trans-Oct-2-enoyl-CoA + FADH2 (R03777, EC 1.3.8.7). Catalysed by acyl-CoA dehydrogenase: E2636_14230.
(18) trans-Oct-2-enoyl-CoA <=> (S)-3-Hydroxyoctanoyl-CoA. (S)-3-Hydroxyoctanoyl-CoA <=> trans-Oct-2-enoyl-CoA + H2O (R04746, EC 4.2.1.17). Catalysed by enoyl-CoA hydratase: E2636_08250; enoyl-CoA hydratase: E2636_06110.
(19) (S)-3-Hydroxyoctanoyl-CoA <=> 3-Oxooctanoyl-CoA. (S)-3-Hydroxyoctanoyl-CoA + NAD+ <=> 3-Oxooctanoyl-CoA + NADH + H+ (R04745, EC 1.1.1.35). Catalysed by 3-hydroxyacyl-CoA dehydrogenase: E2636_04970.
(20) 3-Oxooctanoyl-CoA <=> Hexanoyl-CoA + Acetyl-CoA. Hexanoyl-CoA + Acetyl-CoA <=> CoA + 3-Oxooctanoyl-CoA (R04747, EC 2.3.1.16). Catalysed by acetyl-CoA acyltransferase: E2636_04975, E2636_14240.
(21) Hexanoyl-CoA <=> trans-Hex-2-enoyl-CoA. Hexanoyl-CoA + FAD <=> trans-Hex-2-enoyl-CoA + FADH2 (R04751, EC 1.3.8.1, 1.3.8.7). Catalysed by butyryl-CoA dehydrogenase: E2636_13605; acyl-CoA dehydrogenase: E2636_14230.
(22) trans-Hex-2-enoyl-CoA <=> (S)-Hydroxyhexanoyl-CoA. (S)-Hydroxyhexanoyl-CoA <=> trans-Hex-2-enoyl-CoA + H2O (R04749, EC 4.2.1.17). Catalysed by enoyl-CoA hydratase: E2636_08250.
(23) (S)-Hydroxyhexanoyl-CoA <=> 3-Oxohexanoyl-CoA. (S)-Hydroxyhexanoyl-CoA + NAD+ <=> 3-Oxohexanoyl-CoA + NADH + H+ (R04748, EC 1.1.1.35). Catalysed by 3-hydroxyacyl-CoA dehydrogenase: E2636_04970.
(24) 3-Oxohexanoyl-CoA <=> Butanoyl-CoA + Acetyl-CoA. Acetyl-CoA + Butanoyl-CoA <=> CoA + 3-Oxohexanoyl-CoA (R01177, EC 2.3.1.16, 2.3.1.9). Catalysed by acetyl-CoA C-acetyltransferase: E2636_00305, E2636_03645, E2636_09705, E2636_13620, E2636_15700; acetyl-CoA acyltransferase: E2636_04975, E2636_14240.
(25) Butanoyl-CoA <=> Crotonoyl-CoA. Butanoyl-CoA + FAD <=> FADH2 + Crotonoyl-CoA (R01175, EC 1.3.8.1, 1.3.8.7). Catalysed by butyryl-CoA dehydrogenase: E2636_13605; acyl-CoA dehydrogenase: E2636_14230.
(26) Crotonoyl-CoA <=> (S)-3-Hydroxybutanoyl-CoA. (S)-3-Hydroxybutanoyl-CoA <=> Crotonoyl-CoA + H2O (R03026, EC 4.2.1.150, 4.2.1.17). Catalysed by enoyl-CoA hydratase: E2636_08250; short-chain-enoyl-CoA hydratase: E2636_08225; enoyl-CoA hydratase: E2636_06110.
(27) (S)-3-Hydroxybutanoyl-CoA <=> Acetoacetyl-CoA. (S)-3-Hydroxybutanoyl-CoA + NAD+ <=> Acetoacetyl-CoA + NADH + H+ (R01975, EC 1.1.1.35). Catalysed by 3-hydroxyacyl-CoA dehydrogenase: E2636_04970.
(28) Acetoacetyl-CoA <=> Acetyl-CoA. 2 Acetyl-CoA <=> CoA + Acetoacetyl-CoA (R00238, EC 2.3.1.16, 2.3.1.9). Catalysed by acetyl-CoA C-acetyltransferase: E2636_00305, E2636_03645, E2636_09705, E2636_13620, E2636_15700; acetyl-CoA acyltransferase: E2636_04975, E2636_14240.

## Citrate cycle (TCA cycle, Krebs cycle) (module M00009, complete in this genome)
(1) Acetyl-CoA + Oxaloacetate <=> Citrate. Citrate + CoA <=> Acetyl-CoA + H2O + Oxaloacetate (R00351, EC 2.3.3.1, 2.3.3.5). Catalysed by citrate synthase: citZ (E2636_05885).
(2) Citrate <=> Isocitrate. Citrate <=> cis-Aconitate + H2O (R01325, EC 4.2.1.3). Catalysed by aconitate hydratase: acnA (E2636_07870), acnA (E2636_16915), E2636_17155. Then: Isocitrate <=> cis-Aconitate + H2O (R01900, EC 4.2.1.3). Catalysed by aconitate hydratase: acnA, E2636_17155. Alternatively: Citrate <=> Isocitrate (R01324, EC 4.2.1.3). Catalysed by aconitate hydratase: acnA, E2636_17155.
(3) Isocitrate <=> 2-Oxoglutarate. Isocitrate + NADP+ <=> Oxalosuccinate + NADPH + H+ (R01899, EC 1.1.1.42). Catalysed by isocitrate dehydrogenase: E2636_05890. Then: Oxalosuccinate <=> 2-Oxoglutarate + CO2 (R00268, EC 1.1.1.42). Catalysed by isocitrate dehydrogenase: E2636_05890. Alternatively: Isocitrate + NADP+ <=> 2-Oxoglutarate + CO2 + NADPH + H+ (R00267, EC 1.1.1.42). Catalysed by isocitrate dehydrogenase: E2636_05890.
(4) 2-Oxoglutarate + Enzyme N6-(lipoyl)lysine => [Dihydrolipoyllysine-residue succinyltransferase] S-succinyldihydrolipoyllysine. 2-Oxoglutarate + Thiamin diphosphate <=> 3-Carboxy-1-hydroxypropyl-ThPP + CO2 (R00621, EC 1.2.4.2). Catalysed by 2-oxoglutarate dehydrogenase E1 component: E2636_08480. Then: 3-Carboxy-1-hydroxypropyl-ThPP + Enzyme N6-(lipoyl)lysine <=> [Dihydrolipoyllysine-residue succinyltransferase] S-succinyldihydrolipoyllysine + Thiamin diphosphate (R03316, EC 1.2.4.2). Catalysed by 2-oxoglutarate dehydrogenase E1 component: E2636_08480. Alternatively: 2-Oxoglutarate + Enzyme N6-(lipoyl)lysine <=> [Dihydrolipoyllysine-residue succinyltransferase] S-succinyldihydrolipoyllysine + CO2 (R01700, EC 1.2.4.2). Catalysed by 2-oxoglutarate dehydrogenase E1 component: E2636_08480.
(5) [Dihydrolipoyllysine-residue succinyltransferase] S-succinyldihydrolipoyllysine => Succinyl-CoA + Enzyme N6-(dihydrolipoyl)lysine. Succinyl-CoA + Enzyme N6-(dihydrolipoyl)lysine <=> CoA + [Dihydrolipoyllysine-residue succinyltransferase] S-succinyldihydrolipoyllysine (R02570, EC 2.3.1.61). Catalysed by 2-oxoglutarate dehydrogenase E2 component (dihydrolipoamide succinyltransferase): odhB (E2636_08475).
(6) Enzyme N6-(dihydrolipoyl)lysine <=> Enzyme N6-(lipoyl)lysine. Enzyme N6-(dihydrolipoyl)lysine + NAD+ <=> Enzyme N6-(lipoyl)lysine + NADH + H+ (R07618, EC 1.8.1.4). Catalysed by dihydrolipoyl dehydrogenase: lpdA (E2636_07350), E2636_08180, lpdA (E2636_10790).
(7) Succinyl-CoA <=> Succinate. ATP + Succinate + CoA <=> ADP + Orthophosphate + Succinyl-CoA (R00405, EC 6.2.1.5). Catalysed by succinyl-CoA synthetase alpha subunit: sucD (E2636_10150); succinyl-CoA synthetase beta subunit: sucC (E2636_10155). Alternatively: Succinyl-CoA + Acetate <=> Acetyl-CoA + Succinate (R10343, EC 2.8.3.18). Catalysed by succinyl-CoA:acetate CoA-transferase: E2636_12785.
(8) Succinate <=> Fumarate. Quinone + Succinate <=> Hydroquinone + Fumarate (R02164, EC 1.3.5.1). Catalysed by succinate dehydrogenase flavoprotein subunit: sdhA (E2636_06155); succinate dehydrogenase iron-sulfur subunit: sdhB (E2636_06160); succinate dehydrogenase cytochrome b subunit: E2636_06150.
(9) Fumarate <=> (S)-Malate. (S)-Malate <=> Fumarate + H2O (R01082, EC 4.2.1.2). Catalysed by fumarate hydratase, class I: E2636_03975; fumarate hydratase, class II: fumC (E2636_14890).
(10) (S)-Malate <=> Oxaloacetate. (S)-Malate + NAD+ <=> Oxaloacetate + NADH + H+ (R00342, EC 1.1.1.37). Catalysed by malate dehydrogenase: mdh (E2636_05895), mdh (E2636_15950). Alternatively: (S)-Malate + Quinone <=> Oxaloacetate + Hydroquinone (R00361, EC 1.1.5.4). Catalysed by malate dehydrogenase (quinone): E2636_17815.

## Tetrahydrofolate biosynthesis, GTP => THF (module M00126, complete in this genome)
(1) GTP <=> Formamidopyrimidine nucleoside triphosphate. GTP + H2O <=> Formamidopyrimidine nucleoside triphosphate (R00428, EC 3.5.4.16). Catalysed by GTP cyclohydrolase IA: folE (E2636_09450).
(2) Formamidopyrimidine nucleoside triphosphate <=> 2,5-Diaminopyrimidine nucleoside triphosphate. Formamidopyrimidine nucleoside triphosphate + H2O <=> 2,5-Diaminopyrimidine nucleoside triphosphate + Formate (R05046, EC 3.5.4.16). Catalysed by GTP cyclohydrolase IA: folE.
(3) 2,5-Diaminopyrimidine nucleoside triphosphate <=> 2,5-Diamino-6-(5'-triphosphoryl-3',4'-trihydroxy-2'-oxopentyl)-amino-4-oxopyrimidine (R05048, EC 3.5.4.16). Catalysed by GTP cyclohydrolase IA: folE.
(4) 2,5-Diamino-6-(5'-triphosphoryl-3',4'-trihydroxy-2'-oxopentyl)-amino-4-oxopyrimidine <=> 7,8-Dihydroneopterin 3'-triphosphate. 7,8-Dihydroneopterin 3'-triphosphate + H2O <=> 2,5-Diamino-6-(5'-triphosphoryl-3',4'-trihydroxy-2'-oxopentyl)-amino-4-oxopyrimidine (R04639, EC 3.5.4.16). Catalysed by GTP cyclohydrolase IA: folE.
(5) 7,8-Dihydroneopterin 3'-triphosphate <=> Dihydroneopterin phosphate. Reaction R04638. No gene is listed for this step.
(6) Dihydroneopterin phosphate <=> 7,8-Dihydroneopterin. Reaction R04621. No gene is listed for this step.
Alternative to steps 5-6: 7,8-Dihydroneopterin 3'-triphosphate <=> 7,8-Dihydroneopterin. 7,8-Dihydroneopterin 3'-triphosphate + 3 H2O <=> 7,8-Dihydroneopterin + 3 Orthophosphate (R04620, EC 3.1.3.1). Catalysed by alkaline phosphatase: E2636_16040.
(7) 7,8-Dihydroneopterin <=> 6-(Hydroxymethyl)-7,8-dihydropterin. 7,8-Dihydroneopterin <=> Glycolaldehyde + 6-(Hydroxymethyl)-7,8-dihydropterin (R03504, EC 4.1.2.25). Catalysed by 7,8-dihydroneopterin aldolase/epimerase/oxygenase: folB (E2636_18470).
(8) 6-(Hydroxymethyl)-7,8-dihydropterin <=> 6-Hydroxymethyl-7,8-dihydropterin diphosphate. ATP + 6-(Hydroxymethyl)-7,8-dihydropterin <=> AMP + 6-Hydroxymethyl-7,8-dihydropterin diphosphate (R03503, EC 2.7.6.3). Catalysed by 2-amino-4-hydroxy-6-hydroxymethyldihydropteridine diphosphokinase: folK (E2636_18475).
(9) From the product of step 7: 6-(Hydroxymethyl)-7,8-dihydropterin <=> Dihydropteroate. 6-(Hydroxymethyl)-7,8-dihydropterin + 4-Aminobenzoate <=> Dihydropteroate + H2O (R03066, EC 2.5.1.15). Catalysed by dihydropteroate synthase: folP (E2636_18465).
(10) From the product of step 8: 6-Hydroxymethyl-7,8-dihydropterin diphosphate <=> Dihydropteroate. 6-Hydroxymethyl-7,8-dihydropterin diphosphate + 4-Aminobenzoate <=> Diphosphate + Dihydropteroate (R03067, EC 2.5.1.15). Catalysed by dihydropteroate synthase: folP.
(11) Dihydropteroate <=> Dihydrofolate. ATP + Dihydropteroate + L-Glutamate <=> ADP + Orthophosphate + Dihydrofolate (R02237, EC 6.3.2.12, 6.3.2.17). Catalysed by dihydrofolate synthase / folylpolyglutamate synthase: E2636_06305, E2636_06310.
(12) Dihydrofolate <=> Tetrahydrofolate. Tetrahydrofolate + NAD+ <=> Dihydrofolate + NADH + H+ (R00936, EC 1.5.1.3). Catalysed by dihydrofolate reductase: E2636_08595. Alternatively: Tetrahydrofolate + NADP+ <=> Dihydrofolate + NADPH + H+ (R00939, EC 1.5.1.3). Catalysed by dihydrofolate reductase: E2636_08595.

## Valine/isoleucine biosynthesis, pyruvate => valine / 2-oxobutanoate => isoleucine (module M00019, complete in this genome)
(1) Pyruvate <=> (S)-2-Acetolactate. (S)-2-Acetolactate + CO2 <=> 2 Pyruvate (R00226, EC 2.2.1.6). Catalysed by acetolactate synthase I/II/III large subunit: ilvB (E2636_00765), E2636_11940; acetolactate synthase I/III small subunit: ilvN (E2636_00770).
(2) (S)-2-Acetolactate <=> 3-Hydroxy-3-methyl-2-oxobutanoic acid (R05071, EC 1.1.1.86). Catalysed by ketol-acid reductoisomerase: ilvC (E2636_00775).
(3) 3-Hydroxy-3-methyl-2-oxobutanoic acid => (R)-2,3-Dihydroxy-3-methylbutanoate. (R)-2,3-Dihydroxy-3-methylbutanoate + NADP+ <=> 3-Hydroxy-3-methyl-2-oxobutanoic acid + NADPH + H+ (R04440, EC 1.1.1.86). Catalysed by ketol-acid reductoisomerase: ilvC.
Alternative to steps 2-3: (S)-2-Acetolactate => (R)-2,3-Dihydroxy-3-methylbutanoate. (R)-2,3-Dihydroxy-3-methylbutanoate + NADP+ <=> (S)-2-Acetolactate + NADPH + H+ (R04439, EC 1.1.1.86). Catalysed by ketol-acid reductoisomerase: ilvC.
(4) (R)-2,3-Dihydroxy-3-methylbutanoate <=> 3-Methyl-2-oxobutanoic acid. (R)-2,3-Dihydroxy-3-methylbutanoate <=> 3-Methyl-2-oxobutanoic acid + H2O (R04441, EC 4.2.1.9). Catalysed by dihydroxy-acid dehydratase: ilvD (E2636_15325), E2636_15575.
(5) 3-Methyl-2-oxobutanoic acid <=> L-Valine. L-Valine + 2-Oxoglutarate <=> 3-Methyl-2-oxobutanoic acid + L-Glutamate (R01214, EC 2.6.1.42). Catalysed by branched-chain amino acid aminotransferase: ilvE (E2636_03600), E2636_17770.
(6) New starting compound: 2-Oxobutanoate <=> (S)-2-Aceto-2-hydroxybutanoate. Pyruvate + 2-Oxobutanoate <=> (S)-2-Aceto-2-hydroxybutanoate + CO2 (R08648, EC 2.2.1.6). Catalysed by acetolactate synthase I/II/III large subunit: ilvB, E2636_11940; acetolactate synthase I/III small subunit: ilvN.
(7) (S)-2-Aceto-2-hydroxybutanoate <=> (R)-3-Hydroxy-3-methyl-2-oxopentanoate (R05069, EC 1.1.1.86). Catalysed by ketol-acid reductoisomerase: ilvC.
(8) (R)-3-Hydroxy-3-methyl-2-oxopentanoate => (R)-2,3-Dihydroxy-3-methylpentanoate. (R)-2,3-Dihydroxy-3-methylpentanoate + NADP+ <=> (R)-3-Hydroxy-3-methyl-2-oxopentanoate + NADPH + H+ (R05068, EC 1.1.1.86). Catalysed by ketol-acid reductoisomerase: ilvC.
(9) (R)-2,3-Dihydroxy-3-methylpentanoate <=> (S)-3-Methyl-2-oxopentanoic acid. (R)-2,3-Dihydroxy-3-methylpentanoate <=> (S)-3-Methyl-2-oxopentanoic acid + H2O (R05070, EC 4.2.1.9). Catalysed by dihydroxy-acid dehydratase: ilvD, E2636_15575.
(10) (S)-3-Methyl-2-oxopentanoic acid <=> L-Isoleucine. L-Isoleucine + 2-Oxoglutarate <=> (S)-3-Methyl-2-oxopentanoic acid + L-Glutamate (R02199, EC 2.6.1.42). Catalysed by branched-chain amino acid aminotransferase: ilvE, E2636_17770.

## De novo purine biosynthesis, PRPP + glutamine => IMP (module M00048, complete in this genome)
(1) 5-Phospho-alpha-D-ribose 1-diphosphate + L-Glutamine <=> 5-Phosphoribosylamine. 5-Phosphoribosylamine + Diphosphate + L-Glutamate <=> L-Glutamine + 5-Phospho-alpha-D-ribose 1-diphosphate + H2O (R01072, EC 2.4.2.14). Catalysed by amidophosphoribosyltransferase: E2636_02595.
(2) 5-Phosphoribosylamine <=> 5'-Phosphoribosylglycinamide. ATP + 5-Phosphoribosylamine + Glycine <=> ADP + Orthophosphate + 5'-Phosphoribosylglycinamide (R04144, EC 6.3.4.13). Catalysed by phosphoribosylamine---glycine ligase: purD (E2636_02615).
(3) 5'-Phosphoribosylglycinamide <=> 5'-Phosphoribosyl-N-formylglycinamide. 10-Formyltetrahydrofolate + 5'-Phosphoribosylglycinamide <=> Tetrahydrofolate + 5'-Phosphoribosyl-N-formylglycinamide (R04325, EC 2.1.2.2). Catalysed by phosphoribosylglycinamide formyltransferase 1: purN (E2636_02605).
(4) 5'-Phosphoribosyl-N-formylglycinamide <=> 2-(Formamido)-N1-(5'-phosphoribosyl)acetamidine. ATP + 5'-Phosphoribosyl-N-formylglycinamide + L-Glutamine + H2O <=> ADP + Orthophosphate + 2-(Formamido)-N1-(5'-phosphoribosyl)acetamidine + L-Glutamate (R04463, EC 6.3.5.3). Catalysed by phosphoribosylformylglycinamidine synthase subunit PurS: purS (E2636_02580); phosphoribosylformylglycinamidine synthase subunit PurQ / glutaminase: purQ (E2636_02585); phosphoribosylformylglycinamidine synthase subunit PurL: purL (E2636_02590).
(5) 2-(Formamido)-N1-(5'-phosphoribosyl)acetamidine <=> Aminoimidazole ribotide. ATP + 2-(Formamido)-N1-(5'-phosphoribosyl)acetamidine <=> ADP + Orthophosphate + Aminoimidazole ribotide (R04208, EC 6.3.3.1). Catalysed by phosphoribosylformylglycinamidine cyclo-ligase: E2636_02600.
(6) Aminoimidazole ribotide <=> 5-Carboxyamino-1-(5-phospho-D-ribosyl)imidazole. ATP + Aminoimidazole ribotide + HCO3- <=> ADP + Orthophosphate + 5-Carboxyamino-1-(5-phospho-D-ribosyl)imidazole (R07404, EC 6.3.4.18). Catalysed by 5-(carboxyamino)imidazole ribonucleotide synthase: purK (E2636_02565).
(7) 5-Carboxyamino-1-(5-phospho-D-ribosyl)imidazole <=> 1-(5-Phospho-D-ribosyl)-5-amino-4-imidazolecarboxylate (R07405, EC 5.4.99.18). Catalysed by 5-(carboxyamino)imidazole ribonucleotide mutase: purE (E2636_02560).
(8) 1-(5-Phospho-D-ribosyl)-5-amino-4-imidazolecarboxylate <=> 1-(5'-Phosphoribosyl)-5-amino-4-(N-succinocarboxamide)-imidazole. ATP + 1-(5-Phospho-D-ribosyl)-5-amino-4-imidazolecarboxylate + L-Aspartate <=> ADP + Orthophosphate + 1-(5'-Phosphoribosyl)-5-amino-4-(N-succinocarboxamide)-imidazole (R04591, EC 6.3.2.6). Catalysed by phosphoribosylaminoimidazole-succinocarboxamide synthase: E2636_02575.
(9) 1-(5'-Phosphoribosyl)-5-amino-4-(N-succinocarboxamide)-imidazole <=> 1-(5'-Phosphoribosyl)-5-amino-4-imidazolecarboxamide. 1-(5'-Phosphoribosyl)-5-amino-4-(N-succinocarboxamide)-imidazole <=> Fumarate + 1-(5'-Phosphoribosyl)-5-amino-4-imidazolecarboxamide (R04559, EC 4.3.2.2). Catalysed by adenylosuccinate lyase: purB (E2636_02570).
(10) 1-(5'-Phosphoribosyl)-5-amino-4-imidazolecarboxamide <=> 1-(5'-Phosphoribosyl)-5-formamido-4-imidazolecarboxamide. 10-Formyltetrahydrofolate + 1-(5'-Phosphoribosyl)-5-amino-4-imidazolecarboxamide <=> Tetrahydrofolate + 1-(5'-Phosphoribosyl)-5-formamido-4-imidazolecarboxamide (R04560, EC 2.1.2.3). Catalysed by phosphoribosylaminoimidazolecarboxamide formyltransferase / IMP cyclohydrolase: purH (E2636_02610).
(11) 1-(5'-Phosphoribosyl)-5-formamido-4-imidazolecarboxamide <=> IMP. IMP + H2O <=> 1-(5'-Phosphoribosyl)-5-formamido-4-imidazolecarboxamide (R01127, EC 3.5.4.10). Catalysed by phosphoribosylaminoimidazolecarboxamide formyltransferase / IMP cyclohydrolase: purH.

## Methionine salvage pathway (module M00034, complete in this genome)
(1) L-Methionine <=> S-Adenosyl-L-methionine. Orthophosphate + Diphosphate + S-Adenosyl-L-methionine <=> ATP + L-Methionine + H2O (R00177, EC 2.5.1.6). Catalysed by S-adenosylmethionine synthetase: E2636_05495.
(2) S-Adenosyl-L-methionine <=> S-Adenosylmethioninamine. S-Adenosyl-L-methionine + H+ <=> S-Adenosylmethioninamine + CO2 (R00178, EC 4.1.1.50). Catalysed by S-adenosylmethionine decarboxylase: E2636_05950, speD (E2636_07655).
(3) S-Adenosylmethioninamine <=> 5'-Methylthioadenosine. S-Adenosylmethioninamine + Putrescine <=> 5'-Methylthioadenosine + Spermidine (R01920, EC 2.5.1.16). Catalysed by spermidine synthase: E2636_12460, speE (E2636_13730).
(4) 5'-Methylthioadenosine <=> 5-Methylthio-D-ribose. 5'-Methylthioadenosine + H2O <=> Adenine + 5-Methylthio-D-ribose (R01401, EC 3.2.2.9). Catalysed by adenosylhomocysteine nucleosidase: mtnN (E2636_06740).
(5) 5-Methylthio-D-ribose <=> S-Methyl-5-thio-D-ribose 1-phosphate. ATP + 5-Methylthio-D-ribose <=> ADP + S-Methyl-5-thio-D-ribose 1-phosphate (R04143, EC 2.7.1.100). Catalysed by 5-methylthioribose kinase: E2636_13140.
Alternative to steps 4-5: 5'-Methylthioadenosine <=> S-Methyl-5-thio-D-ribose 1-phosphate. 5'-Methylthioadenosine + Orthophosphate <=> Adenine + S-Methyl-5-thio-D-ribose 1-phosphate (R01402, EC 2.4.2.28). Catalysed by purine-nucleoside/S-methyl-5'-thioadenosine phosphorylase / adenosine deaminase: pgeF (E2636_02850).
(6) S-Methyl-5-thio-D-ribose 1-phosphate <=> S-Methyl-5-thio-D-ribulose 1-phosphate (R04420, EC 5.3.1.23). Catalysed by methylthioribose-1-phosphate isomerase: mtnA (E2636_13135).
(7) S-Methyl-5-thio-D-ribulose 1-phosphate <=> 2,3-Diketo-5-methylthiopentyl-1-phosphate. S-Methyl-5-thio-D-ribulose 1-phosphate <=> 2,3-Diketo-5-methylthiopentyl-1-phosphate + H2O (R07392, EC 4.2.1.109). Catalysed by methylthioribulose-1-phosphate dehydratase: E2636_08745.
(8) 2,3-Diketo-5-methylthiopentyl-1-phosphate <=> 2-Hydroxy-3-keto-5-methylthiopentenyl-1-phosphate (R07393, EC 5.3.2.5). Catalysed by 2,3-diketo-5-methylthiopentyl-1-phosphate enolase: E2636_08755.
(9) 2-Hydroxy-3-keto-5-methylthiopentenyl-1-phosphate <=> 1,2-Dihydroxy-5-(methylthio)pent-1-en-3-one. 2-Hydroxy-3-keto-5-methylthiopentenyl-1-phosphate + H2O <=> 1,2-Dihydroxy-5-(methylthio)pent-1-en-3-one + Orthophosphate (R07394, EC 3.1.3.87). Catalysed by 2-hydroxy-3-keto-5-methylthiopentenyl-1-phosphate phosphatase: E2636_08750.
